Glycolysis / Gluconeogenesis in Synechococcus sp. KORDI-49
Subsystem of KBase model GCF_000737575.1, a genome-scale metabolic model of Synechococcus sp. KORDI-49. It holds 18 reactions and 20 genes.
The model file names no subsystems; reactions are grouped by the subsystem or pathway that their identifiers have in BiGG, VMH, KEGG or MetaCyc, so a group may be only a fragment of its pathway.

1. ATP:pyruvate 2-O-phosphotransferase, EC 2.7.1.40
   ATP + Pyruvate ⇌ ADP + Phosphoenolpyruvate + H+  (cytosol)
   Genes: KR49_RS01515

2. 2-phospho-D-glycerate hydro-lyase (phosphoenolpyruvate-forming), EC 4.2.1.11
   2-Phospho-D-glycerate ⇌ H2O + Phosphoenolpyruvate  (cytosol)
   Genes: KR49_RS07290

3. Acetaldehyde:NAD+ oxidoreductase, EC 1.2.1.3, 1.2.1.5
   H2O + NAD + Acetaldehyde → NADH + Acetate + 2 H+  (cytosol)
   Genes: KR49_RS10710

4. Acetate:CoA ligase (AMP-forming), EC 6.2.1.1
   ATP + CoA + Acetate ⇌ PPi + AMP + Acetyl-CoA + H+  (cytosol)
   Genes: KR49_RS02850

5. acetyl-CoA:enzyme N6-(dihydrolipoyl)lysine S-acetyltransferase, EC 2.3.1.12
   Acetyl-CoA + Dihydrolipoamide ⇌ CoA + S-Acetyldihydrolipoamide  (cytosol)
   Genes: KR49_RS04690

6. 2-(alpha-Hydroxyethyl)thiamine diphosphate:lipoamide, EC 1.2.4.1
   Lipoamide + 2-Hydroxyethyl-ThPP ⇌ TPP + S-Acetyldihydrolipoamide  (cytosol)
   Genes: KR49_RS02640 and KR49_RS12680

7. pyruvate:thiamin diphosphate acetaldehydetransferase (decarboxylating), EC 1.2.4.1, 2.2.1.6, 4.1.1.1
   Pyruvate + TPP + H+ → CO2 + 2-Hydroxyethyl-ThPP  (cytosol)
   Genes: (KR49_RS04645 and KR49_RS11750) or (KR49_RS02640 and KR49_RS12680)

8. glycogen synthase (ADPGlc), EC 2.4.1.21
   ADPglucose + glycogen(n-1) ⇌ ADP + Glycogen  (cytosol)
   Genes: KR49_RS02925

9. ATP:beta-D-glucose 6-phosphotransferase, EC 2.7.1.1, 2.7.1.2
   ATP + beta-D-Glucose ⇌ ADP + H+ + beta-D-Glucose 6-phosphate  (cytosol)
   Genes: KR49_RS00480

10. beta-D-Glucose 6-phosphate ketol-isomerase, EC 5.3.1.9
   beta-D-Glucose 6-phosphate ⇌ D-fructose-6-phosphate  (cytosol)
   Genes: KR49_RS01735

11. alpha-D-Glucose 6-phosphate ketol-isomerase, EC 5.1.3.15, 5.3.1.9
   D-glucose-6-phosphate ⇌ beta-D-Glucose 6-phosphate  (cytosol)
   Genes: KR49_RS01735

12. 2-Phospho-D-glycerate 2,3-phosphomutase, EC 5.4.2.1, 5.4.2.11, 5.4.2.12
   2-Phospho-D-glycerate ⇌ 3-Phosphoglycerate  (cytosol)
   Genes: KR49_RS11665 or KR49_RS05570

13. ATP:3-phospho-D-glycerate 1-phosphotransferase, EC 2.7.2.3
   ATP + 3-Phosphoglycerate ⇌ ADP + 1,3-Bisphospho-D-glycerate  (cytosol)
   Genes: KR49_RS07170

14. D-Glyceraldehyde-3-phosphate:NAD+ oxidoreductase(phosphorylating), EC 1.2.1.12, 1.2.1.59
   NAD + Phosphate + Glyceraldehyde3-phosphate ⇌ NADH + H+ + 1,3-Bisphospho-D-glycerate  (cytosol)
   Genes: KR49_RS03910

15. 3-Phospho-D-glyceroyl phosphate phosphohydrolase, EC 3.6.1.7
   H2O + 1,3-Bisphospho-D-glycerate → Phosphate + H+ + 3-Phosphoglycerate  (cytosol)
   Genes: KR49_RS04275

16. D-Glyceraldehyde-3-phosphate:NADP+ oxidoreductase(phosphorylating), EC 1.2.1.13, 1.2.1.59
   NADPH + H+ + 1,3-Bisphospho-D-glycerate → NADP + Phosphate + Glyceraldehyde3-phosphate  (cytosol)
   Genes: KR49_RS08290

17. D-glyceraldehyde-3-phosphate aldose-ketose-isomerase, EC 5.3.1.1
   Glyceraldehyde3-phosphate ⇌ Glycerone-phosphate  (cytosol)
   Genes: KR49_RS03795

18. alpha-D-Glucose 1-phosphate 1,6-phosphomutase, EC 5.4.2.2, 5.4.2.5
   Glucose-1-phosphate ⇌ D-glucose-6-phosphate  (cytosol)
   Genes: KR49_RS06335

Genes: KR49_RS02640, KR49_RS12680, KR49_RS01515, KR49_RS03910, KR49_RS10710, KR49_RS01735, KR49_RS03795, KR49_RS02925, KR49_RS04690, KR49_RS00480, KR49_RS07170, KR49_RS11665, KR49_RS05570, KR49_RS04275, KR49_RS04645, KR49_RS11750, KR49_RS07290, KR49_RS02850, KR49_RS08290, KR49_RS06335